Alternate Carbon Metabolism in Actinobacillus pleuropneumoniae serovar 5b str. L20
Subsystem of KBase model GCF_000015885.1, a genome-scale metabolic model of Actinobacillus pleuropneumoniae serovar 5b str. L20. It holds 6 reactions and 4 genes.
The model file names no subsystems; reactions are grouped by the subsystem or pathway that their identifiers have in BiGG, VMH, KEGG or MetaCyc, so a group may be only a fragment of its pathway.

1. Lactose galactohydrolase (rxn00816_c0), EC 3.2.1.108, 3.2.1.23
   H2O + LACT ⇌ D-Glucose + Galactose  (cytosol)
   Genes: APL_RS05220

2. Amylomaltase (maltohexaose) (rxn08129_c0), EC 2.4.1.25
   Maltose + Maltohexaose ⇌ D-Glucose + Maltoheptaose  (cytosol)
   Genes: APL_RS06475

3. Maltodextrin phosphorylase (maltoheptaose) (rxn08943_c0)
   Phosphate + Maltoheptaose ⇌ Glucose-1-phosphate + Maltohexaose  (cytosol)
   Genes: APL_RS06435

4. Maltodextrin phosphorylase (maltopentaose) (rxn08941_c0)
   Phosphate + Maltopentaose ⇌ Glucose-1-phosphate + Maltotetraose  (cytosol)
   Genes: APL_RS06435

5. Maltodextrin phosphorylase (maltohexaose) (rxn08942_c0)
   Phosphate + Maltohexaose ⇌ Glucose-1-phosphate + Maltopentaose  (cytosol)
   Genes: APL_RS06435

6. D-Mannitol-1-phosphate:NAD+ 5-oxidoreductase (rxn00546_c0), EC 1.1.1.17
   NAD + D-mannitol-1-phosphate ⇌ NADH + H+ + D-fructose-6-phosphate  (cytosol)
   Genes: APL_RS08640

Genes: APL_RS05220, APL_RS06435, APL_RS08640, APL_RS06475